One subsystem of I48 (AGStecher/OMM12-Resource), a genome-scale metabolic model of Bacteroides caecimuris: 33 reactions and 3 genes.

reaction | equation | compartment | EC | gene rule | PMID
Butanoate:CoA ligase (AMP-forming) | ATP + CoA + Butyrate → H+ + AMP + PPi + Butyryl-CoA | cytosol | 6.2.1.2, 6.2.1.3 | QQR16101_1 or QQR16574_1 or QQR19030_1 | -
Palmitate:CoA ligase (AMP-forming) | ATP + CoA + Palmitate → H+ + AMP + PPi + Palmitoyl-CoA | cytosol | 6.2.1.2, 6.2.1.3 | QQR16101_1 or QQR16574_1 or QQR19030_1 | -
FACOAL140(ISO) | ATP + CoA + fa1 → AMP + PPi + fa1coa | cytosol | 6.2.1.2, 6.2.1.3 | QQR16101_1 or QQR16574_1 or QQR19030_1 | -
FACOAL150(anteiso) | ATP + CoA + fa4 → AMP + PPi + fa4coa | cytosol | 6.2.1.2, 6.2.1.3 | QQR16101_1 or QQR16574_1 or QQR19030_1 | -
FACOAL150(ISO) | ATP + CoA + fa3 → AMP + PPi + fa3coa | cytosol | 6.2.1.2, 6.2.1.3 | QQR16101_1 or QQR16574_1 or QQR19030_1 | -
FACOAL160(ISO) | ATP + CoA + fa6 → AMP + PPi + fa6coa | cytosol | 6.2.1.2, 6.2.1.3 | QQR16101_1 or QQR16574_1 or QQR19030_1 | -
FACOAL170(anteiso) | ATP + CoA + fa12 → AMP + PPi + fa12coa | cytosol | 6.2.1.2, 6.2.1.3 | QQR16101_1 or QQR16574_1 or QQR19030_1 | -
FACOAL170(ISO) | ATP + CoA + fa11 → AMP + PPi + fa11coa | cytosol | 6.2.1.2, 6.2.1.3 | QQR16101_1 or QQR16574_1 or QQR19030_1 | -
acyl-coenzyme A ligase | ATP + CoA + Myristic acid → H+ + AMP + PPi + Myristoyl-CoA | cytosol | 6.2.1.2, 6.2.1.3 | QQR16101_1 or QQR16574_1 or QQR19030_1 | -
fatty-acid-CoA ligase (decanoate transport via vectoral Co-A coupling) | ATP [cytosol] + CoA [cytosol] + H+ [extracellular space] + Decanoate [extracellular space] → 2 H+ [cytosol] + AMP [cytosol] + PPi [cytosol] + Decanoyl-CoA [cytosol] | several | 6.2.1.2, 6.2.1.3 | QQR16101_1 or QQR16574_1 or QQR19030_1 | -
fatty-acid-CoA ligase (dodecanoate transport via vectoral Co-A coupling) | ATP [cytosol] + CoA [cytosol] + H+ [extracellular space] + ddca [extracellular space] → 2 H+ [cytosol] + AMP [cytosol] + PPi [cytosol] + Lauroyl-CoA [cytosol] | several | 6.2.1.2, 6.2.1.3 | QQR16101_1 or QQR16574_1 or QQR19030_1 | -
fatty-acid-CoA ligase (tetradecanoate transport via vectoral Co-A coupling) | ATP [cytosol] + CoA [cytosol] + H+ [extracellular space] + Myristic acid [extracellular space] → 2 H+ [cytosol] + AMP [cytosol] + PPi [cytosol] + Myristoyl-CoA [cytosol] | several | 6.2.1.2, 6.2.1.3 | QQR16101_1 or QQR16574_1 or QQR19030_1 | -
fatty-acid-CoA ligase (tetradecenoate transport via vectoral Co-A coupling) | ATP [cytosol] + CoA [cytosol] + H+ [extracellular space] + tetradecenoate [extracellular space] → H+ [cytosol] + AMP [cytosol] + PPi [cytosol] + Tetradecenoyl-CoA [cytosol] | several | 6.2.1.2, 6.2.1.3 | QQR16101_1 or QQR16574_1 or QQR19030_1 | -
fatty-acid-CoA ligase (hexadecanoate transport via vectoral Co-A coupling) | ATP [cytosol] + CoA [cytosol] + H+ [extracellular space] + Palmitate [extracellular space] → 2 H+ [cytosol] + AMP [cytosol] + PPi [cytosol] + Palmitoyl-CoA [cytosol] | several | 6.2.1.2, 6.2.1.3 | QQR16101_1 or QQR16574_1 or QQR19030_1 | -
fatty-acid-CoA ligase (hexadecenoate transport via vectoral Co-A coupling) | ATP [cytosol] + CoA [cytosol] + H+ [extracellular space] + hexadecenoate [extracellular space] → H+ [cytosol] + AMP [cytosol] + PPi [cytosol] + Hexadecenoyl-CoA [cytosol] | several | 6.2.1.2, 6.2.1.3 | QQR16101_1 or QQR16574_1 or QQR19030_1 | -
fatty-acid-CoA ligase (octadecanoate transport via vectoral Co-A coupling) | ATP [cytosol] + CoA [cytosol] + H+ [extracellular space] + ocdca [extracellular space] → 2 H+ [cytosol] + AMP [cytosol] + PPi [cytosol] + strcoa [cytosol] | several | 6.2.1.2, 6.2.1.3 | QQR16101_1 or QQR16574_1 or QQR19030_1 | -
fatty-acid-CoA ligase (octadecenoate transport via vectoral Co-A coupling) | ATP [cytosol] + CoA [cytosol] + H+ [extracellular space] + octadecenoate [extracellular space] → H+ [cytosol] + AMP [cytosol] + PPi [cytosol] + Octadecenoyl-CoA [cytosol] | several | 6.2.1.2, 6.2.1.3 | QQR16101_1 or QQR16574_1 or QQR19030_1 | -
fatty-acid-CoA ligase (hexanoate transport via vectoral Co-A coupling) | ATP [cytosol] + CoA [cytosol] + H+ [extracellular space] + Hexanoate [extracellular space] → 2 H+ [cytosol] + AMP [cytosol] + PPi [cytosol] + Hexanoyl-CoA [cytosol] | several | 6.2.1.2, 6.2.1.3 | QQR16101_1 or QQR16574_1 or QQR19030_1 | -
fatty-acid-CoA ligase (octanoate transport via vectoral Co-A coupling) | ATP [cytosol] + CoA [cytosol] + H+ [extracellular space] + octanoate [extracellular space] → 2 H+ [cytosol] + AMP [cytosol] + PPi [cytosol] + Octanoyl-CoA [cytosol] | several | 6.2.1.2, 6.2.1.3 | QQR16101_1 or QQR16574_1 or QQR19030_1 | -
octanoyl-CoA ligase | ATP + CoA + octanoate → H+ + AMP + PPi + Octanoyl-CoA | cytosol | 6.2.1.2, 6.2.1.3 | QQR16101_1 or QQR16574_1 or QQR19030_1 | -
fatty-acid--CoA ligase (octadecynoate) | ATP + CoA + octadecynoate → AMP + PPi + Octadecynoyl-CoA | cytosol | 6.2.1.2, 6.2.1.3 | QQR16101_1 or QQR16574_1 or QQR19030_1 | -
acyl-coenzyme A ligase | ATP + CoA + ocdca → H+ + AMP + PPi + strcoa | cytosol | 6.2.1.2, 6.2.1.3 | QQR16101_1 or QQR16574_1 or QQR19030_1 | -
acyl-coenzyme A ligase | ATP + CoA + ddca → H+ + AMP + PPi + Lauroyl-CoA | cytosol | 6.2.1.2, 6.2.1.3 | QQR16101_1 or QQR16574_1 or QQR19030_1 | -
fatty-acid--CoA ligase (decanoate), peroxisomal | ATP + CoA + Decanoate → H+ + AMP + PPi + Decanoyl-CoA | cytosol | 6.2.1.2, 6.2.1.3 | QQR16101_1 or QQR16574_1 or QQR19030_1 | -
fatty-acid--CoA ligase (Iso-C16:1) | ATP + CoA + Fatty acid (Iso-C16:1) ⇌ H+ + AMP + PPi + Iso-C16:1 CoA | cytosol | 6.2.1.2, 6.2.1.3 | QQR16101_1 or QQR16574_1 or QQR19030_1 | -
fatty-acid--CoA ligase (anteiso-C17:1) | ATP + CoA + Fatty acid (Anteiso-C17:1) ⇌ H+ + AMP + PPi + Anteiso-C17:1 CoA | cytosol | 6.2.1.2, 6.2.1.3 | QQR16101_1 or QQR16574_1 or QQR19030_1 | -
fatty-acid--CoA ligase (Iso-C17:1) | ATP + CoA + Fatty acid (Iso-C17:1) ⇌ H+ + AMP + PPi + Iso-C17:1 CoA | cytosol | 6.2.1.2, 6.2.1.3 | QQR16101_1 or QQR16574_1 or QQR19030_1 | -
fatty-acid--CoA ligase (Iso-C14:0) | ATP + CoA + fa1 → AMP + PPi + Iso-C14:0 CoA | cytosol | 6.2.1.2, 6.2.1.3 | QQR16101_1 or QQR16574_1 or QQR19030_1 | -
fatty-acid--CoA ligase (anteiso-C15:0) | ATP + CoA + fa4 → AMP + PPi + Anteiso-C15:0 CoA | cytosol | 6.2.1.2, 6.2.1.3 | QQR16101_1 or QQR16574_1 or QQR19030_1 | -
fatty-acid--CoA ligase (Iso-C15:0) | ATP + CoA + fa3 → AMP + PPi + Iso-C15:0 CoA | cytosol | 6.2.1.2, 6.2.1.3 | QQR16101_1 or QQR16574_1 or QQR19030_1 | -
fatty-acid--CoA ligase (Iso-C16:0) | ATP + CoA + fa6 → AMP + PPi + Iso-C16:0 CoA | cytosol | 6.2.1.2, 6.2.1.3 | QQR16101_1 or QQR16574_1 or QQR19030_1 | -
fatty-acid--CoA ligase (Iso-C17:0) | ATP + CoA + fa11 → AMP + PPi + Iso-C17:0 CoA | cytosol | 6.2.1.2, 6.2.1.3 | QQR16101_1 or QQR16574_1 or QQR19030_1 | -
acyl coa transferase (c18:1(c9)) | ATP + CoA + Oleate → H+ + AMP + PPi + cis-octadec-9-enoyl-coa | cytosol | 6.2.1.2, 6.2.1.3 | QQR16101_1 or QQR16574_1 or QQR19030_1 | -

Subsystem: wax esters biosynthesis II